One subsystem of AGORA2 Acinetobacter baumannii Naval 83, a genome-scale metabolic model of Acinetobacter baumannii Naval 83, version 2.01: 19 reactions and 19 genes.

1. L-aspartate oxidase, EC 1.4.3.16
   L-aspartate + H2O + O2 -> Hydrogen peroxide + Ammonium + Oxaloacetate  (cytosol)
   Genes: ACINNAV83_RS23810
   MetaNetX MNXR81763

2. L-aspartate oxidase, EC 1.4.3.16
   L-aspartate + Fumarate -> H+ + Iminoaspartate + Succinate  (cytosol)

3. quinolinate synthase, EC 4.1.99.-
   Dihydroxyacetone phosphate + Iminoaspartate -> 2 H2O + phosphate + quinolinate(2-)  (cytosol)
   Genes: 903909.3.1894.peg
   MetaNetX MNXR84092

4. Nicotinate-Nucleotide Diphosphorylase (Carboxylating), EC 2.4.2.19
   2 H+ + 5-Phospho-alpha-D-ribose 1-diphosphate + quinolinate(2-) -> CO2 + Nicotinate D-ribonucleotide + Diphosphate  (cytosol)
   Genes: 903909.3.3622.peg
   Rhea 12736; KEGG R03348; MetaNetX MNXR101980

5. Nicotinate-Nucleotide Adenylyltransferase, EC 2.7.7.1, 2.7.7.18
   ATP + H+ + Nicotinate D-ribonucleotide -> Deamino-NAD+ + Diphosphate  (cytosol)
   Genes: 903909.3.3828_6.peg
   Rhea 22863; KEGG R03005; MetaNetX MNXR101978

6. NAD synthase (nh3), EC 6.3.1.5, 6.3.5.1
   ATP + Deamino-NAD+ + Ammonium -> AMP + H+ + NAD+ + Diphosphate  (cytosol)
   Genes: 903909.3.2033.peg
   Rhea 21191; KEGG R00189; MetaNetX MNXR101897

7. NAD Synthase (Glutamine-Hydrolysing), EC 6.3.5.1
   ATP + Deamino-NAD+ + L-glutamine + H2O -> AMP + L-glutamate + H+ + NAD+ + Diphosphate  (cytosol)
   Genes: ACINNAV83_RS15085
   Rhea 24387; KEGG R00257; MetaNetX MNXR97678

8. Nicotinate-nucleotide dimethylbenzimidazole phosphoribosyltransferase, EC 2.4.2.21
   5,6-Dimethylbenzimidazole + Nicotinate D-ribonucleotide -> N1-(5-Phospho-alpha-D-ribosyl)-5,6-dimethylbenzimidazole + H+ + Nicotinate  (cytosol)
   Genes: ACINNAV83_RS09870
   MetaNetX MNXR3837

9. NAPRTase, EC 2.4.2.11
   H+ + Nicotinate + 5-Phospho-alpha-D-ribose 1-diphosphate -> Nicotinate D-ribonucleotide + Diphosphate  (cytosol)
   Genes: ACINNAV83_RS24075
   MetaNetX MNXR101910

10. Nicotinate D-Ribonucleotide Phosphohydrolase, EC 3.1.3.-, 3.1.3.5
   H2O + Nicotinate D-ribonucleotide -> Nicotinate D-ribonucleoside + phosphate  (cytosol)
   Genes: ACINNAV83_RS09375
   Rhea 30938; KEGG R03346; MetaNetX MNXR102027

11. nucleotide phosphatase, EC 2.4.2.1
   H+ + Nicotinate + alpha-D-Ribose 1-phosphate <-> Nicotinate D-ribonucleoside + phosphate  (cytosol)
   Genes: ACINNAV83_RS05255
   MetaNetX MNXR3856

12. L-aspartate oxidase, EC 1.4.3.16
   L-aspartate + O2 -> Hydrogen peroxide + H+ + Iminoaspartate  (cytosol)
   Genes: 903909.3.3808.peg
   MetaNetX MNXR81767

13. NAD Kinase, EC 2.7.1.23
   ATP + NAD+ -> ADP + H+ + NADP+  (cytosol)
   Genes: ACINNAV83_RS20865
   Rhea 18632; KEGG R00104; MetaNetX MNXR101882

14. NAD kinase (dTTP), EC 2.7.1.23
   dTTP + NAD+ -> dTDP + H+ + NADP+  (cytosol)
   Genes: ACINNAV83_RS20865
   MetaNetX MNXR94325

15. Purine-Nucleoside Phosphorylase, EC 2.4.2.-, 2.4.2.1
   phosphate + N-Ribosylnicotinamide <-> H+ + Nicotinamide + alpha-D-Ribose 1-phosphate  (cytosol)
   Genes: ACINNAV83_RS05255
   KEGG R02294; MetaNetX MNXR103048

16. Nicotinamide Ribotide (NMN) Synthetase, EC 2.4.2.12
   H+ + Nicotinamide + 5-Phospho-alpha-D-ribose 1-diphosphate -> NMN + Diphosphate  (cytosol)
   Genes: ACINNAV83_RS13690
   Rhea 16152; KEGG R01271; MetaNetX MNXR101911

17. nicotinamide-nucleotide adenylyltransferase, EC 2.7.7.1, 2.7.7.18
   ATP + H+ + NMN -> NAD+ + Diphosphate  (cytosol)
   Genes: ACINNAV83_RS23905
   Rhea 21363; KEGG R00137; MetaNetX MNXR95841

18. nicotinamidase, EC 3.5.1.19
   H2O + Nicotinamide -> Nicotinate + Ammonium  (cytosol)
   Genes: ACINNAV83_RS05270
   MetaNetX MNXR83458

19. NAD(P) transhydrogenase (B-specific), EC 1.6.1.1
   NAD+ + NADPH <-> NADH + NADP+  (cytosol)
   Genes: ACINNAV83_RS20625 or (ACINNAV83_RS08650 or ACINNAV83_RS08655) or ACINNAV83_RS08645
   MetaNetX MNXR3771

Subsystem: NAD metabolism